One subsystem of NL_bin_34_pep (JianfengLiu1/Biohydrogen_GEMs_iMeta), a genome-scale metabolic model of an organism or community that the file does not name: 5 reactions.
The model file names no subsystems; reactions are grouped by the subsystem or pathway that their identifiers have in BiGG, VMH, KEGG or MetaCyc, so a group may be only a fragment of its pathway.

1. Benzoylsuccinyl-CoA thiolase
   CoA + 4 H+ + O-Succinylbenzoyl-CoA <=> Benzoyl-CoA + Succinyl-CoA  (cytosol)

2. Succinyl:benzoate CoA transferase
   Benzoate + 4 H+ + Succinyl-CoA <=> Benzoyl-CoA + Succinate  (cytosol)

3. Succinyl:4-hydroxybenzoate CoA transferase
   4-Hydroxybenzoate + Succinyl-CoA <=> 4 hydroxybenoyl CoA + Succinate  (cytosol)

4. 4-hydroxybenzoylCoA reducatse
   4 hydroxybenoyl CoA + Ferredoxin (reduced form 4:2) + 6 H+ => Ferredoxin (oxidized form 4:2) + Benzoyl-CoA + H2O  (cytosol)

5. 4-hydroxybenzaldehyde dehydrogenase, EC 1.2.1.28, 1.2.1.64
   4-Hydroxybenzaldehyde + H2O + NAD+ => 4-Hydroxybenzoate + 2 H+ + NADH  (cytosol)

Subsystem: Aromatic Compound degradation